Transport, Outer Membrane Porin in Escherichia coli str. K-12 substr. MG1655 (part 1 of 2)
Subsystem of m9-EX_pyr_e5.0-EX_ura_e6.67Context_Model (extrevaro/e-merlin), a genome-scale metabolic model of Escherichia coli str. K-12 substr. MG1655. It holds 270 reactions and 7 genes.
The model file names no subsystems; reactions are grouped by the subsystem or pathway that their identifiers have in BiGG, VMH, KEGG or MetaCyc, so a group may be only a fragment of its pathway.

1. (R)-Propane-1,2-diol transport via diffusion (extracellular to periplasm)
   (R)-Propane-1,2-diol [extracellular space] <=> (R)-Propane-1,2-diol [periplasm]
   Genes: phoE or ompF or ompN or ompC

2. (S)-Propane-1,2-diol transport via diffusion (extracellular to periplasm)
   (S)-Propane-1,2-diol [extracellular space] <=> (S)-Propane-1,2-diol [periplasm]
   Genes: phoE or ompF or ompN or ompC

3. 23cAMP transport via diffusion (extracellular to periplasm)
   2',3'-Cyclic AMP [extracellular space] <=> 2',3'-Cyclic AMP [periplasm]
   Genes: phoE or ompF or ompN or ompC

4. 23cCMP transport via diffusion (extracellular to periplasm)
   2',3'-Cyclic CMP [extracellular space] <=> 2',3'-Cyclic CMP [periplasm]
   Genes: phoE or ompF or ompN or ompC

5. 23cGMP transport via diffusion (extracellular to periplasm)
   2',3'-Cyclic GMP [extracellular space] <=> 2',3'-Cyclic GMP [periplasm]
   Genes: phoE or ompF or ompN or ompC

6. 23cUMP transport via diffusion (extracellular to periplasm)
   2',3'-Cyclic UMP [extracellular space] <=> 2',3'-Cyclic UMP [periplasm]
   Genes: phoE or ompF or ompN or ompC

7. 2,3-diaminopropionate transport via diffusion
   2,3-diaminopropionate [extracellular space] <=> 2,3-diaminopropionate [periplasm]
   Genes: phoE or ompF or ompN or ompC

8. Meso-2,6-Diaminoheptanedioate transport via diffusion (extracellular to periplasm)
   Meso-2,6-Diaminoheptanedioate [extracellular space] <=> Meso-2,6-Diaminoheptanedioate [periplasm]
   Genes: phoE or ompF or ompN or ompC

9. Dihydroxyphenylacetaldehyde transport via diffusion (extracellular to periplasm)
   3,4-Dihydroxyphenylacetaldehyde [extracellular space] <=> 3,4-Dihydroxyphenylacetaldehyde [periplasm]
   Genes: phoE or ompF or ompN or ompC

10. 3AMP transport via diffusion (extracellular to periplasm)
   3 AMP C10H12N5O7P [extracellular space] <=> 3 AMP C10H12N5O7P [periplasm]
   Genes: phoE or ompF or ompN or ompC

11. 3CMP transport via diffusion (extracellular to periplasm)
   3 CMP C9H12N3O8P [extracellular space] <=> 3 CMP C9H12N3O8P [periplasm]
   Genes: phoE or ompF or ompN or ompC

12. 3GMP transport via diffusion (extracellular to periplasm)
   Guanosine 3 phosphate C10H12N5O8P [extracellular space] <=> Guanosine 3 phosphate C10H12N5O8P [periplasm]
   Genes: phoE or ompF or ompN or ompC

13. 5-Methylthio-D-ribose transport via proton diffusion (extracellular to periplasm)
   5-Methylthio-D-ribose [extracellular space] <=> 5-Methylthio-D-ribose [periplasm]
   Genes: phoE or ompF or ompN or ompC

14. 4-aminobutyrate transport via diffusion (extracellular to periplasm)
   4-Aminobutanoate [extracellular space] <=> 4-Aminobutanoate [periplasm]
   Genes: phoE or ompF or ompN or ompC

15. 3-hydroxypropionate transport via diffusion (extracellular to periplasm)
   3-Hydroxypropanoate [extracellular space] <=> 3-Hydroxypropanoate [periplasm]
   Genes: phoE or ompF or ompN or ompC

16. Acetoacetate transport via diffusion (extracellular to periplasm)
   Acetoacetate [extracellular space] <=> Acetoacetate [periplasm]
   Genes: phoE or ompF or ompN or ompC

17. Acetaldehyde transport via diffusion (extracellular to periplasm)
   Acetaldehyde [extracellular space] <=> Acetaldehyde [periplasm]
   Genes: phoE or ompF or ompN or ompC

18. N-acetyl-D-galactosamine 1-phosphate transport via diffusion (extracellular to periplasm)
   N-Acetyl-D-galactosamine 1-phosphate [extracellular space] <=> N-Acetyl-D-galactosamine 1-phosphate [periplasm]
   Genes: phoE or ompF or ompN or ompC

19. N-acetyl-D-galactosamine transport via diffusion (extracellular to periplasm)
   N-Acetyl-D-galactosamine [extracellular space] <=> N-Acetyl-D-galactosamine [periplasm]
   Genes: phoE or ompF or ompN or ompC

20. N-acetyl-D-glucosamine 1-phosphate transport via diffusion (extracellular to periplasm)
   N-Acetyl-D-glucosamine 1-phosphate [extracellular space] <=> N-Acetyl-D-glucosamine 1-phosphate [periplasm]
   Genes: phoE or ompF or ompN or ompC

21. N-Acetyl-D-glucosamine transport via diffusion (extracellular to periplasm)
   N-Acetyl-D-glucosamine [extracellular space] <=> N-Acetyl-D-glucosamine [periplasm]
   Genes: phoE or ompF or ompN or ompC

22. N-acetyl-D-mannosamine transport via diffusion (extracellular to periplasm)
   N-Acetyl-D-mannosamine [extracellular space] <=> N-Acetyl-D-mannosamine [periplasm]
   Genes: phoE or ompF or ompN or ompC

23. N-acetylmuramate transport via diffusion (extracellular to periplasm)
   N-Acetylmuramate [extracellular space] => N-Acetylmuramate [periplasm]
   Genes: phoE or ompF or ompN or ompC

24. LalaDgluMdap (tripeptide) transport via diffusion (extracellular to periplasm)
   L-alanine-D-glutamate-meso-2,6-diaminoheptanedioate [extracellular space] <=> L-alanine-D-glutamate-meso-2,6-diaminoheptanedioate [periplasm]
   Genes: phoE or ompF or ompN or ompC

25. 3UMP transport via diffusion (extracellular to periplasm)
   3 UMP C9H11N2O9P [extracellular space] <=> 3 UMP C9H11N2O9P [periplasm]
   Genes: phoE or ompF or ompN or ompC

26. 4-hydroxyphenylacetaldehyde transport via diffusion (extracellular to periplasm)
   4-Hydroxyphenylacetaldehyde [extracellular space] <=> 4-Hydroxyphenylacetaldehyde [periplasm]
   Genes: phoE or ompF or ompN or ompC

27. LalaDgluMdapDala (pentapeptide) transport via diffusion (extracellular to periplasm)
   L-alanine-D-glutamate-meso-2,6-diaminoheptanedioate-D-alanine [extracellular space] <=> L-alanine-D-glutamate-meso-2,6-diaminoheptanedioate-D-alanine [periplasm]
   Genes: phoE or ompF or ompN or ompC

28. 5-Dehydro-D-gluconate transport via diffusion (extracellular to periplasm)
   5-Dehydro-D-gluconate [extracellular space] <=> 5-Dehydro-D-gluconate [periplasm]
   Genes: phoE or ompF or ompN or ompC

29. Agmatine transport via diffusion (extracellular to periplasm)
   Agmatine [extracellular space] <=> Agmatine [periplasm]
   Genes: phoE or ompF or ompN or ompC

30. O-Acetyl-L-serine transport via diffusion (extracellular to periplasm)
   O-Acetyl-L-serine [extracellular space] <=> O-Acetyl-L-serine [periplasm]
   Genes: phoE or ompF or ompN or ompC

31. Acetate transport via diffusion (extracellular to periplasm)
   Acetate [extracellular space] <=> Acetate [periplasm]
   Genes: phoE or ompF or ompN or ompC

32. Alpha-ketoglutarate transport via diffusion (extracellular to periplasm)
   2-Oxoglutarate [extracellular space] <=> 2-Oxoglutarate [periplasm]
   Genes: phoE or ompF or ompN or ompC

33. Adenine transport via diffusion (extracellular to periplasm)
   Adenine [extracellular space] <=> Adenine [periplasm]
   Genes: phoE or ompF or ompN or ompC

34. D-alanyl-D-alanine (DalaDala) transport via diffusion (extracellular to periplasm)
   D-Alanyl-D-alanine [extracellular space] <=> D-Alanyl-D-alanine [periplasm]
   Genes: phoE or ompF or ompN or ompC

35. L-alanine transport via diffusion (extracellular to periplasm)
   L-Alanine [extracellular space] <=> L-Alanine [periplasm]
   Genes: phoE or ompF or ompN or ompC

36. Allantoin transport via diffusion (extracellular to periplasm)
   Allantoin [extracellular space] <=> Allantoin [periplasm]
   Genes: phoE or ompF or ompN or ompC

37. Allose transport via diffusion (extracellular to periplasm)
   D-Allose [extracellular space] <=> D-Allose [periplasm]
   Genes: phoE or ompF or ompN or ompC

38. L-ascorbate transport via diffusion (extracellular to periplasm)
   L-Ascorbate [extracellular space] <=> L-Ascorbate [periplasm]
   Genes: phoE or ompF or ompN or ompC

39. L-asparagine transport via diffusion (extracellular to periplasm)
   L-Asparagine [extracellular space] <=> L-Asparagine [periplasm]
   Genes: phoE or ompF or ompN or ompC

40. Arsenite transport via diffusion (extracellular to periplasm)
   Arsenite [extracellular space] <=> Arsenite [periplasm]
   Genes: phoE or ompF or ompN or ompC

41. AMP transport via diffusion (extracellular to periplasm)
   AMP C10H12N5O7P [extracellular space] <=> AMP C10H12N5O7P [periplasm]
   Genes: phoE or ompF or ompN or ompC

42. GlcNAc-anhMurNAc transport via diffusion (extracellular to periplasm)
   N-Acetyl-D-glucosamine(anhydrous)N-Acetylmuramic acid [extracellular space] <=> N-Acetyl-D-glucosamine(anhydrous)N-Acetylmuramic acid [periplasm]
   Genes: phoE or ompF or ompN or ompC

43. L-aspartate transport via diffusion (extracellular to periplasm)
   L-Aspartate [extracellular space] <=> L-Aspartate [periplasm]
   Genes: phoE or ompF or ompN or ompC

44. Cadmium (Cd+2) transport via diffusion (extracellular to periplasm)
   Cadmium [extracellular space] <=> Cadmium [periplasm]
   Genes: phoE or ompF or ompN or ompC

45. Beta-alanine transport via diffusion (extracellular to periplasm)
   Beta-Alanine [extracellular space] <=> Beta-Alanine [periplasm]
   Genes: phoE or ompF or ompN or ompC

46. Biotin transport via diffusion (extracellular to periplasm)
   Biotin [extracellular space] <=> Biotin [periplasm]
   Genes: phoE or ompF or ompN or ompC

47. Butanesulfonate transport via diffusion (extracellular to periplasm)
   Butanesulfonate [extracellular space] <=> Butanesulfonate [periplasm]
   Genes: phoE or ompF or ompN or ompC

48. L-Cysteinylglycine transport via diffusion (extracellular to periplasm)
   Cys Gly C5H10N2O3S [extracellular space] <=> Cys Gly C5H10N2O3S [periplasm]
   Genes: phoE or ompF or ompN or ompC

49. Choline transport via diffusion (extracellular to periplasm)
   Choline C5H14NO [extracellular space] <=> Choline C5H14NO [periplasm]
   Genes: phoE or ompF or ompN or ompC

50. Butyrate transport via diffusion (extracellular to periplasm)
   Butyrate (n-C4:0) [extracellular space] <=> Butyrate (n-C4:0) [periplasm]
   Genes: phoE or ompF or ompN or ompC

51. Calcium (Ca+2) transport via diffusion (extracellular to periplasm), EC 3.6.3.8
   Calcium [extracellular space] <=> Calcium [periplasm]
   Genes: phoE or ompF or ompN or ompC

52. Chitobiose transport via diffusion (extracellular to periplasm)
   N,N'-diacetylchitobiose [extracellular space] <=> N,N'-diacetylchitobiose [periplasm]
   Genes: phoE or ompF or ompN or ompC

53. Citrate transport via diffusion (extracellular to periplasm)
   Citrate [extracellular space] <=> Citrate [periplasm]
   Genes: phoE or ompF or ompN or ompC

54. Chloride (Cl-1) transport via diffusion (extracellular to periplasm)
   Chloride [extracellular space] <=> Chloride [periplasm]
   Genes: phoE or ompF or ompN or ompC

55. CMP transport via diffusion (extracellular to periplasm)
   CMP C9H12N3O8P [extracellular space] <=> CMP C9H12N3O8P [periplasm]
   Genes: phoE or ompF or ompN or ompC

56. Chloramphenicol transport via diffusion (extracellular to periplasm)
   Chloramphenicol [extracellular space] <=> Chloramphenicol [periplasm]
   Genes: phoE or ompF or ompN or ompC

57. CO2 transport via diffusion (extracellular to periplasm)
   CO2 [extracellular space] <=> CO2 [periplasm]
   Genes: phoE or ompF or ompN or ompC

58. Cobalt (Co+2) transport via diffusion (extracellular to periplasm)
   Co2+ [extracellular space] <=> Co2+ [periplasm]
   Genes: phoE or ompF or ompN or ompC

59. Cyanide transport via diffusion (extracellular to periplasm)
   Hydrogen cyanide [extracellular space] <=> Hydrogen cyanide [periplasm]
   Genes: phoE or ompF or ompN or ompC

60. Cyanate transport via diffusion (extracellular to periplasm)
   Cyanate [extracellular space] <=> Cyanate [periplasm]
   Genes: phoE or ompF or ompN or ompC

61. D-cysteine transport via diffusion (extracellular to periplasm)
   D-Cysteine [extracellular space] <=> D-Cysteine [periplasm]
   Genes: phoE or ompF or ompN or ompC

62. L-cysteine transport via diffusion (extracellular to periplasm)
   L-Cysteine [extracellular space] <=> L-Cysteine [periplasm]
   Genes: phoE or ompF or ompN or ompC

63. D-carnitine transport via diffusion (extracellular to periplasm)
   D-Carnitine [extracellular space] <=> D-Carnitine [periplasm]
   Genes: phoE or ompF or ompN or ompC

64. L-carnitine transport via diffusion (extracellular to periplasm)
   L-Carnitine [extracellular space] <=> L-Carnitine [periplasm]
   Genes: phoE or ompF or ompN or ompC

65. Cytidine transport via diffusion (extracellular to periplasm)
   Cytidine [extracellular space] <=> Cytidine [periplasm]
   Genes: phoE or ompF or ompN or ompC

66. Cytosine transport via diffusion (extracellular to periplasm)
   Cytosine [extracellular space] <=> Cytosine [periplasm]
   Genes: phoE or ompF or ompN or ompC

67. D-lactate transport via diffusion (extracellular to periplasm)
   D-Lactate [extracellular space] <=> D-Lactate [periplasm]
   Genes: phoE or ompF or ompN or ompC

68. Copper (Cu+2) transport via diffusion (extracellular to periplasm)
   Copper [extracellular space] <=> Copper [periplasm]
   Genes: phoE or ompF or ompN or ompC

69. Copper (Cu+1) transport via diffusion (extracellular to periplasm)
   Cu+ [extracellular space] <=> Cu+ [periplasm]
   Genes: phoE or ompF or ompN or ompC

70. D-Alanine transport via diffusion (extracellular to periplasm)
   D-Alanine [extracellular space] <=> D-Alanine [periplasm]
   Genes: phoE or ompF or ompN or ompC

71. DAMP transport via diffusion (extracellular to periplasm)
   DAMP C10H12N5O6P [extracellular space] <=> DAMP C10H12N5O6P [periplasm]
   Genes: phoE or ompF or ompN or ompC

72. 2-dehydro-3-deoxy-D-gluconate transport via diffusion (extracellular to periplasm)
   2-Dehydro-3-deoxy-D-gluconate [extracellular space] <=> 2-Dehydro-3-deoxy-D-gluconate [periplasm]
   Genes: phoE or ompF or ompN or ompC

73. 1,5-Diaminopentane transport via diffusion (extracellular to periplasm)
   1,5-Diaminopentane [extracellular space] <=> 1,5-Diaminopentane [periplasm]
   Genes: phoE or ompF or ompN or ompC

74. DGMP transport via diffusion (extracellular to periplasm)
   DGMP C10H12N5O7P [extracellular space] <=> DGMP C10H12N5O7P [periplasm]
   Genes: phoE or ompF or ompN or ompC

75. Deoxyguanosine transport via diffusion (extracellular to periplasm)
   Deoxyguanosine [extracellular space] <=> Deoxyguanosine [periplasm]
   Genes: phoE or ompF or ompN or ompC

76. Arbutin transport via diffusion (extracellular to periplasm)
   Arbutin C12H16O7 [extracellular space] => Arbutin C12H16O7 [periplasm]
   Genes: phoE or ompF or ompN or ompC

77. Decanoate transport via diffusion (extracellular to periplasm)
   Decanoate (n-C10:0) [extracellular space] <=> Decanoate (n-C10:0) [periplasm]
   Genes: phoE or ompF or ompN or ompC

78. Dihydroxyacetone transport via diffusion (extracellular to periplasm)
   Dihydroxyacetone [extracellular space] <=> Dihydroxyacetone [periplasm]
   Genes: phoE or ompF or ompN or ompC

79. DCMP transport via diffusion (extracellular to periplasm)
   DCMP C9H12N3O7P [extracellular space] <=> DCMP C9H12N3O7P [periplasm]
   Genes: phoE or ompF or ompN or ompC

80. L-arabinose transport via diffusion (extracellular to periplasm)
   L-Arabinose [extracellular space] <=> L-Arabinose [periplasm]
   Genes: phoE or ompF or ompN or ompC

81. Dopamine transport via diffusion (extracellular to periplasm)
   Dopamine [extracellular space] <=> Dopamine [periplasm]
   Genes: phoE or ompF or ompN or ompC

82. Doxorubicin transport via diffusion (extracellular to periplasm)
   Doxorubicin [extracellular space] <=> Doxorubicin [periplasm]
   Genes: phoE or ompF or ompN or ompC

83. D-serine transport via diffusion (extracellular to periplasm)
   D-Serine [extracellular space] <=> D-Serine [periplasm]
   Genes: phoE or ompF or ompN or ompC

84. DIMP transport via diffusion (extracellular to periplasm)
   DIMP C10H12N4O7P [extracellular space] <=> DIMP C10H12N4O7P [periplasm]
   Genes: phoE or ompF or ompN or ompC

85. Deoxyinosine transport via diffusion (extracellular to periplasm)
   Deoxyinosine [extracellular space] <=> Deoxyinosine [periplasm]
   Genes: phoE or ompF or ompN or ompC

86. DTMP transport via diffusion (extracellular to periplasm)
   DTMP C10H13N2O8P [extracellular space] <=> DTMP C10H13N2O8P [periplasm]
   Genes: phoE or ompF or ompN or ompC

87. DUMP transport via diffusion (extracellular to periplasm)
   DUMP C9H11N2O8P [extracellular space] <=> DUMP C9H11N2O8P [periplasm]
   Genes: phoE or ompF or ompN or ompC

88. L-arginine transport via diffusion (extracellular to periplasm)
   L-Arginine [extracellular space] <=> L-Arginine [periplasm]
   Genes: phoE or ompF or ompN or ompC

89. Dimethyl sulfoxide transport via diffusion (extracellular to periplasm)
   Dimethyl sulfoxide [extracellular space] <=> Dimethyl sulfoxide [periplasm]
   Genes: phoE or ompF or ompN or ompC

90. Dimethyl sulfide transport via diffusion (extracellular to periplasm)
   Dimethyl sulfide [extracellular space] <=> Dimethyl sulfide [periplasm]
   Genes: phoE or ompF or ompN or ompC

91. Ethanolamine transport via diffusion (extracellular)
   Ethanolamine [extracellular space] <=> Ethanolamine [periplasm]
   Genes: phoE or ompF or ompN or ompC

92. Ethanesulfonate transport via diffusion (extracellular to periplasm)
   Ethanesulfonate [extracellular space] <=> Ethanesulfonate [periplasm]
   Genes: phoE or ompF or ompN or ompC

93. Ethanol transport via diffusion (extracellular to periplasm)
   Ethanol [extracellular space] <=> Ethanol [periplasm]
   Genes: phoE or ompF or ompN or ompC

94. Fructose 6-phosphate transport via diffusion (extracellular to periplasm)
   D-Fructose 6-phosphate [extracellular space] <=> D-Fructose 6-phosphate [periplasm]
   Genes: phoE or ompF or ompN or ompC

95. Formate transport via diffusion (extracellular to periplasm)
   Formate [extracellular space] <=> Formate [periplasm]
   Genes: phoE or ompF or ompN or ompC

96. Fructoselysine transporter via diffusion (extracellular)
   Fructoselysine [extracellular space] <=> Fructoselysine [periplasm]
   Genes: phoE or ompF or ompN or ompC

97. D-fructuronate transport via diffusion (extracellular)
   D-Fructuronate [extracellular space] <=> D-Fructuronate [periplasm]
   Genes: phoE or ompF or ompN or ompC

98. D-fructose transport via diffusion (extracellular to periplasm)
   D-Fructose [extracellular space] <=> D-Fructose [periplasm]
   Genes: phoE or ompF or ompN or ompC

99. L-fucose transport via diffusion (extracellular to periplasm)
   L-Fucose [extracellular space] <=> L-Fucose [periplasm]
   Genes: phoE or ompF or ompN or ompC

100. Fumarate transport via diffusion (extracellular to periplasm)
   Fumarate [extracellular space] <=> Fumarate [periplasm]
   Genes: phoE or ompF or ompN or ompC

101. Fusidic acid transport via diffusion (extracellular to periplasm)
   Fusidic acid [extracellular space] <=> Fusidic acid [periplasm]
   Genes: phoE or ompF or ompN or ompC

102. D-glucose 1-phosphate transport via diffusion
   D-Glucose 1-phosphate [extracellular space] <=> D-Glucose 1-phosphate [periplasm]
   Genes: phoE or ompF or ompN or ompC

103. Formaldehyde transport via diffusion (extracellular to periplasm)
   Formaldehyde [extracellular space] <=> Formaldehyde [periplasm]
   Genes: phoE or ompF or ompN or ompC

104. Glycero-3-phosphocholine transport via diffusion (extracellular to periplasm)
   Sn-Glycero-3-phosphocholine [extracellular space] <=> Sn-Glycero-3-phosphocholine [periplasm]
   Genes: phoE or ompF or ompN or ompC

105. Glycero-3-phosphoethanolamine transport via diffusion (extracellular to periplasm)
   Sn-Glycero-3-phosphoethanolamine [extracellular space] <=> Sn-Glycero-3-phosphoethanolamine [periplasm]
   Genes: phoE or ompF or ompN or ompC

106. Glycerophoglycerol transport via diffusion (extracellular to periplasm)
   Glycerophosphoglycerol [extracellular space] <=> Glycerophosphoglycerol [periplasm]
   Genes: phoE or ompF or ompN or ompC

107. Glycero-3-phospho-1-inositol transport via diffusion (extracellular to periplasm)
   Sn-Glycero-3-phospho-1-inositol [extracellular space] <=> Sn-Glycero-3-phospho-1-inositol [periplasm]
   Genes: phoE or ompF or ompN or ompC

108. Glycerophosphserine transport via diffusion (extracellular to periplasm)
   Glycerophosphoserine [extracellular space] <=> Glycerophosphoserine [periplasm]
   Genes: phoE or ompF or ompN or ompC

109. Iron (II) transport via diffusion (extracellular to periplasm)
   Fe2+ [extracellular space] <=> Fe2+ [periplasm]
   Genes: phoE or ompF or ompN or ompC

110. Glucose 6-phosphate transport via diffusion (extracellular to periplasm)
   D-Glucose 6-phosphate [extracellular space] <=> D-Glucose 6-phosphate [periplasm]
   Genes: phoE or ompF or ompN or ompC

111. D-galactose 1-phosphate transport via diffusion (extracellular to periplasm)
   Alpha-D-Galactose 1-phosphate [extracellular space] <=> Alpha-D-Galactose 1-phosphate [periplasm]
   Genes: phoE or ompF or ompN or ompC

112. Beta D-galactose transport via diffusion (extracellular to periplasm)
   Beta D-Galactose [extracellular space] <=> Beta D-Galactose [periplasm]
   Genes: phoE or ompF or ompN or ompC

113. D-gluconate transport via diffusion (extracellular to periplasm)
   D-Gluconate [extracellular space] <=> D-Gluconate [periplasm]
   Genes: phoE or ompF or ompN or ompC

114. L-galactonate transport via diffusion (extracellular to periplasm)
   L-Galactonate [extracellular space] <=> L-Galactonate [periplasm]
   Genes: phoE or ompF or ompN or ompC

115. D-galactonate transport via diffusion (extracellular to periplasm)
   D-Galactonate [extracellular space] <=> D-Galactonate [periplasm]
   Genes: phoE or ompF or ompN or ompC

116. D-galactarte transport via diffusion (extracellular to periplasm)
   D-Galactarate [extracellular space] <=> D-Galactarate [periplasm]
   Genes: phoE or ompF or ompN or ompC

117. D-glucarate transport via diffusion (extracellular to periplasm)
   D-Glucarate [extracellular space] <=> D-Glucarate [periplasm]
   Genes: phoE or ompF or ompN or ompC

118. D-glucuronate 1-phosphate transport via diffusion (extracellular to periplasm)
   D-Glucuronate 1-phosphate [extracellular space] <=> D-Glucuronate 1-phosphate [periplasm]
   Genes: phoE or ompF or ompN or ompC

119. Galactitol transport via diffusion (extracellular to periplasm)
   Galactitol [extracellular space] <=> Galactitol [periplasm]
   Genes: phoE or ompF or ompN or ompC

120. D-glucuronat transport via diffusion (extracellular to periplasm)
   D-Glucuronate [extracellular space] <=> D-Glucuronate [periplasm]
   Genes: phoE or ompF or ompN or ompC

121. D-galacturonate transport via diffusion (extracellular to periplasm)
   D-Galacturonate [extracellular space] <=> D-Galacturonate [periplasm]
   Genes: phoE or ompF or ompN or ompC

122. Glucose transport via diffusion (extracellular to periplasm)
   D-Glucose [extracellular space] <=> D-Glucose [periplasm]
   Genes: phoE or ompF or ompN or ompC

123. L-glutamine transport via diffusion (extracellular to periplasm)
   L-Glutamine [extracellular space] <=> L-Glutamine [periplasm]
   Genes: phoE or ompF or ompN or ompC

124. D-galactose transport via diffusion (extracellular to periplasm)
   D-Galactose [extracellular space] <=> D-Galactose [periplasm]
   Genes: phoE or ompF or ompN or ompC

125. D-glucosamine 6-phosphate transport via diffusion (extracellular to periplasm)
   D-Glucosamine 6-phosphate [extracellular space] <=> D-Glucosamine 6-phosphate [periplasm]
   Genes: phoE or ompF or ompN or ompC

126. D-glucosamine transport via diffusion (extracellular to periplasm)
   D-Glucosamine [extracellular space] <=> D-Glucosamine [periplasm]
   Genes: phoE or ompF or ompN or ompC

127. Gamma-butyrobetaine transport via diffusion (extracellular to periplasm)
   Gamma-butyrobetaine [extracellular space] <=> Gamma-butyrobetaine [periplasm]
   Genes: phoE or ompF or ompN or ompC

128. L-glutamate transport via diffusion (extracellular to periplasm)
   L-Glutamate [extracellular space] <=> L-Glutamate [periplasm]
   Genes: phoE or ompF or ompN or ompC

129. Glyceraldehyde transport via diffusion (extracellular to periplasm)
   D-Glyceraldehyde [extracellular space] <=> D-Glyceraldehyde [periplasm]
   Genes: phoE or ompF or ompN or ompC

130. GDP transport via diffusion (extracellular to periplasm)
   GDP C10H12N5O11P2 [extracellular space] <=> GDP C10H12N5O11P2 [periplasm]
   Genes: phoE or ompF or ompN or ompC

131. Iron (III) transport via diffusion (extracellular to periplasm)
   Iron (Fe3+) [extracellular space] <=> Iron (Fe3+) [periplasm]
   Genes: phoE or ompF or ompN or ompC

132. Glycine betaine transport via diffusion (extracellular to periplasm)
   Glycine betaine [extracellular space] <=> Glycine betaine [periplasm]
   Genes: phoE or ompF or ompN or ompC

133. Glycerol-2-phosphate transport via diffusion (extracellular to periplasm)
   Glycerol 2-phosphate [extracellular space] <=> Glycerol 2-phosphate [periplasm]
   Genes: phoE or ompF or ompN or ompC